Pathway: Fatty acid degradation - Streptococcus agalactiae COH1
KEGG pathway sagt00071
Organism: Streptococcus agalactiae COH1 (Prokaryotes > Bacteria > Bacilli > Streptococcus)
Derived from the reference map by orthology, which does not show that the pathway is active here.
Class: Metabolism > Lipid metabolism

Reactions
  (S)-3-Hydroxyhexadecanoyl-CoA <=> 3-Oxopalmitoyl-CoA. (S)-3-Hydroxyhexadecanoyl-CoA + NAD+ <=> 3-Oxopalmitoyl-CoA + NADH + H+ (R04737, EC 1.1.1.35). Catalysed by 3-hydroxyacyl-CoA dehydrogenase: GBSCOH1_1524.
  (S)-3-Hydroxytetradecanoyl-CoA <=> 3-Oxotetradecanoyl-CoA. (S)-3-Hydroxytetradecanoyl-CoA + NAD+ <=> 3-Oxotetradecanoyl-CoA + NADH (R04739, EC 1.1.1.35). Catalysed by 3-hydroxyacyl-CoA dehydrogenase: GBSCOH1_1524.
  (S)-3-Hydroxydodecanoyl-CoA <=> 3-Oxododecanoyl-CoA. (S)-3-Hydroxydodecanoyl-CoA + NAD+ <=> 3-Oxododecanoyl-CoA + NADH + H+ (R04741, EC 1.1.1.35). Catalysed by 3-hydroxyacyl-CoA dehydrogenase: GBSCOH1_1524.
  (S)-Hydroxydecanoyl-CoA <=> 3-Oxodecanoyl-CoA. (S)-Hydroxydecanoyl-CoA + NAD+ <=> 3-Oxodecanoyl-CoA + NADH + H+ (R04743, EC 1.1.1.35). Catalysed by 3-hydroxyacyl-CoA dehydrogenase: GBSCOH1_1524.
  (S)-3-Hydroxyoctanoyl-CoA <=> 3-Oxooctanoyl-CoA. (S)-3-Hydroxyoctanoyl-CoA + NAD+ <=> 3-Oxooctanoyl-CoA + NADH + H+ (R04745, EC 1.1.1.35). Catalysed by 3-hydroxyacyl-CoA dehydrogenase: GBSCOH1_1524.
  (S)-Hydroxyhexanoyl-CoA <=> 3-Oxohexanoyl-CoA. (S)-Hydroxyhexanoyl-CoA + NAD+ <=> 3-Oxohexanoyl-CoA + NADH + H+ (R04748, EC 1.1.1.35). Catalysed by 3-hydroxyacyl-CoA dehydrogenase: GBSCOH1_1524.
  3-Oxohexanoyl-CoA <=> Butanoyl-CoA + Acetyl-CoA. Acetyl-CoA + Butanoyl-CoA <=> CoA + 3-Oxohexanoyl-CoA (R01177, EC 2.3.1.9). Catalysed by acetyl-CoA C-acetyltransferase: GBSCOH1_0450.
  (S)-3-Hydroxybutanoyl-CoA <=> Acetoacetyl-CoA. (S)-3-Hydroxybutanoyl-CoA + NAD+ <=> Acetoacetyl-CoA + NADH + H+ (R01975, EC 1.1.1.35). Catalysed by 3-hydroxyacyl-CoA dehydrogenase: GBSCOH1_1524.
  Acetoacetyl-CoA <=> Acetyl-CoA. 2 Acetyl-CoA <=> CoA + Acetoacetyl-CoA (R00238, EC 2.3.1.9). Catalysed by acetyl-CoA C-acetyltransferase: GBSCOH1_0450.
  Hexadecanoic acid <=> Palmitoyl-CoA. ATP + Hexadecanoic acid + CoA <=> AMP + Palmitoyl-CoA + Diphosphate (R01280, EC 6.2.1.3). Catalysed by long-chain-fatty-acid---CoA ligase: GBSCOH1_0451.
  Primary alcohol <=> Aldehyde. Primary alcohol + NAD+ <=> Aldehyde + NADH + H+ (R00623, EC 1.1.1.1). Catalysed by acetaldehyde dehydrogenase / alcohol dehydrogenase: GBSCOH1_0053; alcohol dehydrogenase, propanol-preferring: GBSCOH1_0054.

Modules complete in this genome
  beta-Oxidation, acyl-CoA synthesis (M00086)
